# Cardiolipin Biosynthesis CL(14:1(9Z)/14:1(11Z)/14:1(11Z)/26:0) (SMP0009497, PW010355)

Organism: Saccharomyces cerevisiae
Category: Metabolite Pathway / Metabolic

## Description
The biosynthesis of cardiolipin (CL) begins in the endoplasmic reticulum. Glycerone phosphate interacts with an NADPH resulting in the release of NADP and glycerol 3-phosphate. Glycerol 3-phosphate reacts with glycerol-3-phosphate O-acyltransferase resulting in the release of 1-acyl-sn-glycerol 3-phosphate (lysophosphatidic acid or LysoPA). The resulting compound reacts with an acyl-CoA via lysophosphatidate acyltransferase, resulting in the release of a phosphatidic acid (PA or 1,2-diacyl-sn-glycerol 3-phosphate). Phosphatidic acid is transported to the mitochondrial outer membrane. Once in, it gets transported into the mitochondrial inner membrane. The phosphatidic acid reacts with cytidine triphosphate through a phosphatidate cytidyltransferase resulting in the release of a CDP-diacylglycerol (CDP-DG). The resulting compound reacts with a glycerol 3-phosphate through a CDP-diacylglycerol-glycerol-3-phosphate 3-phosphatidyltransferase resulting in the release of cytidine monophosphate and phosphatidylglycerophosphate (PGP). PGP reacts with phosphatidylglycerophosphatase GEP4 resulting in the release of phosphatidylglycerol (PG). PG reacts with a CDP-DG through a cardiolipin synthase resulting in the release of CL and cytidine monophosphate. Cardiolipin remodelling begins with the removal of an acyl chain to form 1-monolysocardiolipin (1-MLCL) via the lipase Cld1p. This is followed by the enzyme Taz1p transferring an acyl chain from a phospholipid (e.g. phosphatidylcholine) to reform cardiolipin.

## Steps
1. Hydrogen Ion + Glycerone phosphate + NADPH => NADP + Glycerol 3-phosphate
2. (2E)-Hexadecenoyl-CoA + Glycerol 3-phosphate => Coenzyme A + 1-palmitoylglycerol 3-phosphate; enzyme: Glycerol-3-phosphate O-acyltransferase (GPT2, SCT1)
3. Palmityl-CoA + 1-palmitoylglycerol 3-phosphate => Coenzyme A + PA(14:1(9Z)/14:1(11Z)); enzyme: oleoyl-CoA: lysophosphatidate acyltransferase (LOA1, ALE1, TGL4, SLC1, TGL5)
4. Transport: PA(14:1(9Z)/14:1(11Z)) [Endoplasmic Reticulum] => PA(14:1(9Z)/14:1(11Z)) [Mitochondrial Outer Membrane]; transporter: ERMES COMPLEX (MMM1, MDM12, MDM10, MDM34)
5. Transport: PA(14:1(9Z)/14:1(11Z)) [Mitochondrial Outer Membrane] => PA(14:1(9Z)/14:1(11Z)) [Inner Membrane]; transporter: Ups1/Mdm35p heterodimer (UPS1, MDM35)
6. Cytidine triphosphate + Hydrogen Ion + PA(14:1(9Z)/14:1(11Z)) => CDP-DG(14:1(9Z)/14:1(11Z)) + Pyrophosphate; enzyme: Phosphatidate cytidylyltransferase (CDS1, TAM41); EC 2.7.7.41
7. CDP-DG(14:1(9Z)/14:1(11Z)) + Glycerol 3-phosphate => Cytidine monophosphate + PGP(16:0/16:0) + Hydrogen Ion; enzyme: CDP-diacylglycerol--glycerol-3-phosphate 3-phosphatidyltransferase (PGS1); EC 2.7.8.5
8. Water + PGP(16:0/16:0) => PG(16:0/16:0) + Phosphate; enzyme: Phosphatidylglycerophosphatase GEP4, mitochondrial (GEP4); EC 3.1.3.27
9. PG(16:0/16:0) + CDP-DG(14:1(11Z)/26:0) => Cytidine monophosphate + Hydrogen Ion + CL(14:1(9Z)/14:1(11Z)/14:1(11Z)/26:0); enzyme: Cardiolipin synthase (CMP-forming) (CRD1); EC 2.7.8.41
10. CL(14:1(9Z)/14:1(11Z)/14:1(11Z)/26:0) => CL(14:1(9Z)/14:1(11Z)/14:1(11Z)/26:0) (the change is not specified)
11. CL(14:1(9Z)/14:1(11Z)/14:1(11Z)/26:0) => 1-MLCL(0:0/16:0/16:0/16:0); enzyme: lipase Cldp1 (CENPK1137D_3078)
12. 1-MLCL(0:0/16:0/16:0/16:0) => 2-MLCL(16:0/16:0/16:0/0:0)
13. 2-MLCL(16:0/16:0/16:0/0:0) => 2-MLCL(16:0/16:0/16:0/0:0) (the change is not specified)
14. 2-MLCL(16:0/16:0/16:0/0:0) => CL(14:1(9Z)/14:1(11Z)/14:1(11Z)/26:0); enzyme: transacylase Taz1p (CENPK1137D_1833)

## Proteins
Glycerol-3-phosphate O-acyltransferase 2 (GPT2, P36148); Glycerol-3-phosphate O-acyltransferase 1 (SCT1, P32784); acyl-CoA:lyso-phospholipid acyltransferase (ALE1, Q08548); Probable 1-acyl-sn-glycerol-3-phosphate acyltransferase (SLC1, P33333); Lipase 4 (TGL4, P36165); Lysophosphatidic acid:oleoyl-CoA acyltransferase 1 (LOA1, Q06508); Lipase 5 (TGL5, Q12043); CDP-diacylglycerol--glycerol-3-phosphate 3-phosphatidyltransferase (PGS1, P25578); Phosphatidate cytidylyltransferase, mitochondrial (TAM41, P53230); Phosphatidylglycerophosphatase GEP4, mitochondrial (GEP4, P38812); Protein UPS1, mitochondrial (UPS1, Q05776); Mitochondrial distribution and morphology protein 34 (MDM34, P53083); Phosphatidate cytidylyltransferase (CDS1, P38221); Mitochondrial distribution and morphology protein 35 (MDM35, O60200); Maintenance of mitochondrial morphology protein 1 (MMM1, P41800); Mitochondrial distribution and morphology protein 10 (MDM10, P18409); Mitochondrial distribution and morphology protein 12 (MDM12, Q92328); Cardiolipin synthase (CMP-forming) (CRD1, Q07560); lipase Cldp1 (CENPK1137D_3078, N1P9W4); transacylase Taz1p (CENPK1137D_1833, N1NWI7)

## Metabolites
(2E)-Hexadecenoyl-CoA; 1-MLCL(0:0/16:0/16:0/16:0); 1-palmitoylglycerol 3-phosphate; 2-MLCL(16:0/16:0/16:0/0:0); CDP-DG(14:1(11Z)/26:0); CDP-DG(14:1(9Z)/14:1(11Z)); CL(14:1(9Z)/14:1(11Z)/14:1(11Z)/26:0); Coenzyme A; Cytidine monophosphate; Cytidine triphosphate; Glycerol 3-phosphate; Glycerone phosphate; Hydrogen Ion; NADP; NADPH; PA(14:1(9Z)/14:1(11Z)); PG(16:0/16:0); PGP(16:0/16:0); Palmityl-CoA; Phosphate; Pyrophosphate; Water

## References
PMID 8196651, PMID 7961476, PMID 15210723, PMID 7476212, PMID 8789261, PMID 9169874, PMID 11544256, PMID 8196765, PMID 24374639, PMID 7608137, PMID 1332308, PMID 8972579, PMID 8203164